irreversible_cochliobolus_maize_leaf_community (niazchebuet/mazie_CH): Reactions with no subsystem (part 145 of 174)
Organism: an organism or community that the file does not name
3767 reactions and 3447 genes.

3128. 9-cis-epoxycarotenoid 11,12-dioxygenase (rev) (R09682[d]_REV)
   12-Apo-Carotenals + Xanthoxin -> 9-Cis-Epoxycarotenoid + Oxygen  (d)
   Genes: GRMZM2G446858 or GRMZM2G164967 or GRMZM2G446858 or wc1 or GRMZM2G446858 or GRMZM2G417954 or GRMZM2G446858 or GRMZM2G330848 or GRMZM2G446858 or GRMZM5G838285 or GRMZM2G446858 or GRMZM5G858784 or GRMZM2G446858 or GRMZM2G158657 or GRMZM2G446858 or GRMZM2G408158 or GRMZM2G446858 or AC194863.3_FGP006 or GRMZM2G446858 or GRMZM2G407181 or GRMZM2G446858 or vp14 or GRMZM2G164967 or wc1 or GRMZM2G164967 or GRMZM2G417954 or GRMZM2G164967 or GRMZM2G330848 or GRMZM2G164967 or GRMZM5G838285 or GRMZM2G164967 or GRMZM5G858784 or GRMZM2G164967 or GRMZM2G158657 or GRMZM2G164967 or GRMZM2G408158 or GRMZM2G164967 or AC194863.3_FGP006 or GRMZM2G164967 or GRMZM2G407181 or GRMZM2G164967 or vp14 or wc1 or GRMZM2G417954 or wc1 or GRMZM2G330848 or wc1 or GRMZM5G838285 or wc1 or GRMZM5G858784 or wc1 or GRMZM2G158657 or wc1 or GRMZM2G408158 or wc1 or AC194863.3_FGP006 or wc1 or GRMZM2G407181 or wc1 or vp14 or GRMZM2G417954 or GRMZM2G330848 or GRMZM2G417954 or GRMZM5G838285 or GRMZM2G417954 or GRMZM5G858784 or GRMZM2G417954 or GRMZM2G158657 or GRMZM2G417954 or GRMZM2G408158 or GRMZM2G417954 or AC194863.3_FGP006 or GRMZM2G417954 or GRMZM2G407181 or GRMZM2G417954 or vp14 or GRMZM2G330848 or GRMZM5G838285 or GRMZM2G330848 or GRMZM5G858784 or GRMZM2G330848 or GRMZM2G158657 or GRMZM2G330848 or GRMZM2G408158 or GRMZM2G330848 or AC194863.3_FGP006 or GRMZM2G330848 or GRMZM2G407181 or GRMZM2G330848 or vp14 or GRMZM5G838285 or GRMZM5G858784 or GRMZM5G838285 or GRMZM2G158657 or GRMZM5G838285 or GRMZM2G408158 or GRMZM5G838285 or AC194863.3_FGP006 or GRMZM5G838285 or GRMZM2G407181 or GRMZM5G838285 or vp14 or GRMZM5G858784 or GRMZM2G158657 or GRMZM5G858784 or GRMZM2G408158 or GRMZM5G858784 or AC194863.3_FGP006 or GRMZM5G858784 or GRMZM2G407181 or GRMZM5G858784 or vp14 or GRMZM2G158657 or GRMZM2G408158 or GRMZM2G158657 or AC194863.3_FGP006 or GRMZM2G158657 or GRMZM2G407181 or GRMZM2G158657 or vp14 or GRMZM2G408158 or AC194863.3_FGP006 or GRMZM2G408158 or GRMZM2G407181 or GRMZM2G408158 or vp14 or AC194863.3_FGP006 or GRMZM2G407181 or AC194863.3_FGP006 or vp14 or GRMZM2G407181 or vp14

3129. 9-cis-epoxycarotenoid 11,12-dioxygenase (fwd) (R09682[d]_FWD)
   9-Cis-Epoxycarotenoid + Oxygen -> 12-Apo-Carotenals + Xanthoxin  (d)
   Genes: GRMZM2G446858 or GRMZM2G164967 or GRMZM2G446858 or wc1 or GRMZM2G446858 or GRMZM2G417954 or GRMZM2G446858 or GRMZM2G330848 or GRMZM2G446858 or GRMZM5G838285 or GRMZM2G446858 or GRMZM5G858784 or GRMZM2G446858 or GRMZM2G158657 or GRMZM2G446858 or GRMZM2G408158 or GRMZM2G446858 or AC194863.3_FGP006 or GRMZM2G446858 or GRMZM2G407181 or GRMZM2G446858 or vp14 or GRMZM2G164967 or wc1 or GRMZM2G164967 or GRMZM2G417954 or GRMZM2G164967 or GRMZM2G330848 or GRMZM2G164967 or GRMZM5G838285 or GRMZM2G164967 or GRMZM5G858784 or GRMZM2G164967 or GRMZM2G158657 or GRMZM2G164967 or GRMZM2G408158 or GRMZM2G164967 or AC194863.3_FGP006 or GRMZM2G164967 or GRMZM2G407181 or GRMZM2G164967 or vp14 or wc1 or GRMZM2G417954 or wc1 or GRMZM2G330848 or wc1 or GRMZM5G838285 or wc1 or GRMZM5G858784 or wc1 or GRMZM2G158657 or wc1 or GRMZM2G408158 or wc1 or AC194863.3_FGP006 or wc1 or GRMZM2G407181 or wc1 or vp14 or GRMZM2G417954 or GRMZM2G330848 or GRMZM2G417954 or GRMZM5G838285 or GRMZM2G417954 or GRMZM5G858784 or GRMZM2G417954 or GRMZM2G158657 or GRMZM2G417954 or GRMZM2G408158 or GRMZM2G417954 or AC194863.3_FGP006 or GRMZM2G417954 or GRMZM2G407181 or GRMZM2G417954 or vp14 or GRMZM2G330848 or GRMZM5G838285 or GRMZM2G330848 or GRMZM5G858784 or GRMZM2G330848 or GRMZM2G158657 or GRMZM2G330848 or GRMZM2G408158 or GRMZM2G330848 or AC194863.3_FGP006 or GRMZM2G330848 or GRMZM2G407181 or GRMZM2G330848 or vp14 or GRMZM5G838285 or GRMZM5G858784 or GRMZM5G838285 or GRMZM2G158657 or GRMZM5G838285 or GRMZM2G408158 or GRMZM5G838285 or AC194863.3_FGP006 or GRMZM5G838285 or GRMZM2G407181 or GRMZM5G838285 or vp14 or GRMZM5G858784 or GRMZM2G158657 or GRMZM5G858784 or GRMZM2G408158 or GRMZM5G858784 or AC194863.3_FGP006 or GRMZM5G858784 or GRMZM2G407181 or GRMZM5G858784 or vp14 or GRMZM2G158657 or GRMZM2G408158 or GRMZM2G158657 or AC194863.3_FGP006 or GRMZM2G158657 or GRMZM2G407181 or GRMZM2G158657 or vp14 or GRMZM2G408158 or AC194863.3_FGP006 or GRMZM2G408158 or GRMZM2G407181 or GRMZM2G408158 or vp14 or AC194863.3_FGP006 or GRMZM2G407181 or AC194863.3_FGP006 or vp14 or GRMZM2G407181 or vp14

3130. (fwd) (MR00562[x]_FWD)
   Cinnamaldehyde + Oxygen + H2O -> Trans-Cinnamate + H+ + Hydrogen Peroxide  (compartment x)
   Genes: GRMZM2G002315 or GRMZM2G044469 or GRMZM2G002315 or GRMZM2G406830 or GRMZM2G002315 or GRMZM5G872934 or GRMZM2G002315 or GRMZM5G899851 or GRMZM2G002315 or GRMZM2G124175 or GRMZM2G002315 or GRMZM2G019799 or GRMZM2G002315 or GRMZM2G141535 or GRMZM2G002315 or GRMZM2G141473 or GRMZM2G044469 or GRMZM2G406830 or GRMZM2G044469 or GRMZM5G872934 or GRMZM2G044469 or GRMZM5G899851 or GRMZM2G044469 or GRMZM2G124175 or GRMZM2G044469 or GRMZM2G019799 or GRMZM2G044469 or GRMZM2G141535 or GRMZM2G044469 or GRMZM2G141473 or GRMZM2G406830 or GRMZM5G872934 or GRMZM2G406830 or GRMZM5G899851 or GRMZM2G406830 or GRMZM2G124175 or GRMZM2G406830 or GRMZM2G019799 or GRMZM2G406830 or GRMZM2G141535 or GRMZM2G406830 or GRMZM2G141473 or GRMZM5G872934 or GRMZM5G899851 or GRMZM5G872934 or GRMZM2G124175 or GRMZM5G872934 or GRMZM2G019799 or GRMZM5G872934 or GRMZM2G141535 or GRMZM5G872934 or GRMZM2G141473 or GRMZM5G899851 or GRMZM2G124175 or GRMZM5G899851 or GRMZM2G019799 or GRMZM5G899851 or GRMZM2G141535 or GRMZM5G899851 or GRMZM2G141473 or GRMZM2G124175 or GRMZM2G019799 or GRMZM2G124175 or GRMZM2G141535 or GRMZM2G124175 or GRMZM2G141473 or GRMZM2G019799 or GRMZM2G141535 or GRMZM2G019799 or GRMZM2G141473 or GRMZM2G141535 or GRMZM2G141473

3131. (rev) (MR00562[x]_REV)
   Trans-Cinnamate + H+ + Hydrogen Peroxide -> Cinnamaldehyde + Oxygen + H2O  (compartment x)
   Genes: GRMZM2G002315 or GRMZM2G044469 or GRMZM2G002315 or GRMZM2G406830 or GRMZM2G002315 or GRMZM5G872934 or GRMZM2G002315 or GRMZM5G899851 or GRMZM2G002315 or GRMZM2G124175 or GRMZM2G002315 or GRMZM2G019799 or GRMZM2G002315 or GRMZM2G141535 or GRMZM2G002315 or GRMZM2G141473 or GRMZM2G044469 or GRMZM2G406830 or GRMZM2G044469 or GRMZM5G872934 or GRMZM2G044469 or GRMZM5G899851 or GRMZM2G044469 or GRMZM2G124175 or GRMZM2G044469 or GRMZM2G019799 or GRMZM2G044469 or GRMZM2G141535 or GRMZM2G044469 or GRMZM2G141473 or GRMZM2G406830 or GRMZM5G872934 or GRMZM2G406830 or GRMZM5G899851 or GRMZM2G406830 or GRMZM2G124175 or GRMZM2G406830 or GRMZM2G019799 or GRMZM2G406830 or GRMZM2G141535 or GRMZM2G406830 or GRMZM2G141473 or GRMZM5G872934 or GRMZM5G899851 or GRMZM5G872934 or GRMZM2G124175 or GRMZM5G872934 or GRMZM2G019799 or GRMZM5G872934 or GRMZM2G141535 or GRMZM5G872934 or GRMZM2G141473 or GRMZM5G899851 or GRMZM2G124175 or GRMZM5G899851 or GRMZM2G019799 or GRMZM5G899851 or GRMZM2G141535 or GRMZM5G899851 or GRMZM2G141473 or GRMZM2G124175 or GRMZM2G019799 or GRMZM2G124175 or GRMZM2G141535 or GRMZM2G124175 or GRMZM2G141473 or GRMZM2G019799 or GRMZM2G141535 or GRMZM2G019799 or GRMZM2G141473 or GRMZM2G141535 or GRMZM2G141473

3132. (fwd) (MR00564[c]_FWD)
   3,4-Dihydroxybenzaldehyde + H2O + Oxygen -> 3-4-Dihydroxybenzoate + H+ + Hydrogen Peroxide  (cytosol)
   Genes: GRMZM2G002315 or GRMZM2G044469 or GRMZM2G002315 or GRMZM2G406830 or GRMZM2G002315 or GRMZM5G872934 or GRMZM2G002315 or GRMZM5G899851 or GRMZM2G002315 or GRMZM2G124175 or GRMZM2G002315 or GRMZM2G019799 or GRMZM2G002315 or GRMZM2G141535 or GRMZM2G002315 or GRMZM2G141473 or GRMZM2G044469 or GRMZM2G406830 or GRMZM2G044469 or GRMZM5G872934 or GRMZM2G044469 or GRMZM5G899851 or GRMZM2G044469 or GRMZM2G124175 or GRMZM2G044469 or GRMZM2G019799 or GRMZM2G044469 or GRMZM2G141535 or GRMZM2G044469 or GRMZM2G141473 or GRMZM2G406830 or GRMZM5G872934 or GRMZM2G406830 or GRMZM5G899851 or GRMZM2G406830 or GRMZM2G124175 or GRMZM2G406830 or GRMZM2G019799 or GRMZM2G406830 or GRMZM2G141535 or GRMZM2G406830 or GRMZM2G141473 or GRMZM5G872934 or GRMZM5G899851 or GRMZM5G872934 or GRMZM2G124175 or GRMZM5G872934 or GRMZM2G019799 or GRMZM5G872934 or GRMZM2G141535 or GRMZM5G872934 or GRMZM2G141473 or GRMZM5G899851 or GRMZM2G124175 or GRMZM5G899851 or GRMZM2G019799 or GRMZM5G899851 or GRMZM2G141535 or GRMZM5G899851 or GRMZM2G141473 or GRMZM2G124175 or GRMZM2G019799 or GRMZM2G124175 or GRMZM2G141535 or GRMZM2G124175 or GRMZM2G141473 or GRMZM2G019799 or GRMZM2G141535 or GRMZM2G019799 or GRMZM2G141473 or GRMZM2G141535 or GRMZM2G141473

3133. (rev) (MR00564[c]_REV)
   3-4-Dihydroxybenzoate + H+ + Hydrogen Peroxide -> 3,4-Dihydroxybenzaldehyde + H2O + Oxygen  (cytosol)
   Genes: GRMZM2G002315 or GRMZM2G044469 or GRMZM2G002315 or GRMZM2G406830 or GRMZM2G002315 or GRMZM5G872934 or GRMZM2G002315 or GRMZM5G899851 or GRMZM2G002315 or GRMZM2G124175 or GRMZM2G002315 or GRMZM2G019799 or GRMZM2G002315 or GRMZM2G141535 or GRMZM2G002315 or GRMZM2G141473 or GRMZM2G044469 or GRMZM2G406830 or GRMZM2G044469 or GRMZM5G872934 or GRMZM2G044469 or GRMZM5G899851 or GRMZM2G044469 or GRMZM2G124175 or GRMZM2G044469 or GRMZM2G019799 or GRMZM2G044469 or GRMZM2G141535 or GRMZM2G044469 or GRMZM2G141473 or GRMZM2G406830 or GRMZM5G872934 or GRMZM2G406830 or GRMZM5G899851 or GRMZM2G406830 or GRMZM2G124175 or GRMZM2G406830 or GRMZM2G019799 or GRMZM2G406830 or GRMZM2G141535 or GRMZM2G406830 or GRMZM2G141473 or GRMZM5G872934 or GRMZM5G899851 or GRMZM5G872934 or GRMZM2G124175 or GRMZM5G872934 or GRMZM2G019799 or GRMZM5G872934 or GRMZM2G141535 or GRMZM5G872934 or GRMZM2G141473 or GRMZM5G899851 or GRMZM2G124175 or GRMZM5G899851 or GRMZM2G019799 or GRMZM5G899851 or GRMZM2G141535 or GRMZM5G899851 or GRMZM2G141473 or GRMZM2G124175 or GRMZM2G019799 or GRMZM2G124175 or GRMZM2G141535 or GRMZM2G124175 or GRMZM2G141473 or GRMZM2G019799 or GRMZM2G141535 or GRMZM2G019799 or GRMZM2G141473 or GRMZM2G141535 or GRMZM2G141473

3134. (fwd) (MR00564[d]_FWD)
   3,4-Dihydroxybenzaldehyde + H2O + Oxygen -> 3-4-Dihydroxybenzoate + H+ + Hydrogen Peroxide  (d)
   Genes: GRMZM2G002315 or GRMZM2G044469 or GRMZM2G002315 or GRMZM2G406830 or GRMZM2G002315 or GRMZM5G872934 or GRMZM2G002315 or GRMZM5G899851 or GRMZM2G002315 or GRMZM2G124175 or GRMZM2G002315 or GRMZM2G019799 or GRMZM2G002315 or GRMZM2G141535 or GRMZM2G002315 or GRMZM2G141473 or GRMZM2G044469 or GRMZM2G406830 or GRMZM2G044469 or GRMZM5G872934 or GRMZM2G044469 or GRMZM5G899851 or GRMZM2G044469 or GRMZM2G124175 or GRMZM2G044469 or GRMZM2G019799 or GRMZM2G044469 or GRMZM2G141535 or GRMZM2G044469 or GRMZM2G141473 or GRMZM2G406830 or GRMZM5G872934 or GRMZM2G406830 or GRMZM5G899851 or GRMZM2G406830 or GRMZM2G124175 or GRMZM2G406830 or GRMZM2G019799 or GRMZM2G406830 or GRMZM2G141535 or GRMZM2G406830 or GRMZM2G141473 or GRMZM5G872934 or GRMZM5G899851 or GRMZM5G872934 or GRMZM2G124175 or GRMZM5G872934 or GRMZM2G019799 or GRMZM5G872934 or GRMZM2G141535 or GRMZM5G872934 or GRMZM2G141473 or GRMZM5G899851 or GRMZM2G124175 or GRMZM5G899851 or GRMZM2G019799 or GRMZM5G899851 or GRMZM2G141535 or GRMZM5G899851 or GRMZM2G141473 or GRMZM2G124175 or GRMZM2G019799 or GRMZM2G124175 or GRMZM2G141535 or GRMZM2G124175 or GRMZM2G141473 or GRMZM2G019799 or GRMZM2G141535 or GRMZM2G019799 or GRMZM2G141473 or GRMZM2G141535 or GRMZM2G141473

3135. (rev) (MR00564[d]_REV)
   3-4-Dihydroxybenzoate + H+ + Hydrogen Peroxide -> 3,4-Dihydroxybenzaldehyde + H2O + Oxygen  (d)
   Genes: GRMZM2G002315 or GRMZM2G044469 or GRMZM2G002315 or GRMZM2G406830 or GRMZM2G002315 or GRMZM5G872934 or GRMZM2G002315 or GRMZM5G899851 or GRMZM2G002315 or GRMZM2G124175 or GRMZM2G002315 or GRMZM2G019799 or GRMZM2G002315 or GRMZM2G141535 or GRMZM2G002315 or GRMZM2G141473 or GRMZM2G044469 or GRMZM2G406830 or GRMZM2G044469 or GRMZM5G872934 or GRMZM2G044469 or GRMZM5G899851 or GRMZM2G044469 or GRMZM2G124175 or GRMZM2G044469 or GRMZM2G019799 or GRMZM2G044469 or GRMZM2G141535 or GRMZM2G044469 or GRMZM2G141473 or GRMZM2G406830 or GRMZM5G872934 or GRMZM2G406830 or GRMZM5G899851 or GRMZM2G406830 or GRMZM2G124175 or GRMZM2G406830 or GRMZM2G019799 or GRMZM2G406830 or GRMZM2G141535 or GRMZM2G406830 or GRMZM2G141473 or GRMZM5G872934 or GRMZM5G899851 or GRMZM5G872934 or GRMZM2G124175 or GRMZM5G872934 or GRMZM2G019799 or GRMZM5G872934 or GRMZM2G141535 or GRMZM5G872934 or GRMZM2G141473 or GRMZM5G899851 or GRMZM2G124175 or GRMZM5G899851 or GRMZM2G019799 or GRMZM5G899851 or GRMZM2G141535 or GRMZM5G899851 or GRMZM2G141473 or GRMZM2G124175 or GRMZM2G019799 or GRMZM2G124175 or GRMZM2G141535 or GRMZM2G124175 or GRMZM2G141473 or GRMZM2G019799 or GRMZM2G141535 or GRMZM2G019799 or GRMZM2G141473 or GRMZM2G141535 or GRMZM2G141473

3136. (fwd) (MR00565[m]_FWD)
   Acetald + H2O + Oxygen -> Hydrogen Peroxide + Acet + H+  (mitochondrion)
   Genes: GRMZM2G002315 or GRMZM2G044469 or GRMZM2G002315 or GRMZM2G406830 or GRMZM2G002315 or GRMZM5G872934 or GRMZM2G002315 or GRMZM5G899851 or GRMZM2G002315 or GRMZM2G124175 or GRMZM2G002315 or GRMZM2G019799 or GRMZM2G002315 or GRMZM2G141535 or GRMZM2G002315 or GRMZM2G141473 or GRMZM2G044469 or GRMZM2G406830 or GRMZM2G044469 or GRMZM5G872934 or GRMZM2G044469 or GRMZM5G899851 or GRMZM2G044469 or GRMZM2G124175 or GRMZM2G044469 or GRMZM2G019799 or GRMZM2G044469 or GRMZM2G141535 or GRMZM2G044469 or GRMZM2G141473 or GRMZM2G406830 or GRMZM5G872934 or GRMZM2G406830 or GRMZM5G899851 or GRMZM2G406830 or GRMZM2G124175 or GRMZM2G406830 or GRMZM2G019799 or GRMZM2G406830 or GRMZM2G141535 or GRMZM2G406830 or GRMZM2G141473 or GRMZM5G872934 or GRMZM5G899851 or GRMZM5G872934 or GRMZM2G124175 or GRMZM5G872934 or GRMZM2G019799 or GRMZM5G872934 or GRMZM2G141535 or GRMZM5G872934 or GRMZM2G141473 or GRMZM5G899851 or GRMZM2G124175 or GRMZM5G899851 or GRMZM2G019799 or GRMZM5G899851 or GRMZM2G141535 or GRMZM5G899851 or GRMZM2G141473 or GRMZM2G124175 or GRMZM2G019799 or GRMZM2G124175 or GRMZM2G141535 or GRMZM2G124175 or GRMZM2G141473 or GRMZM2G019799 or GRMZM2G141535 or GRMZM2G019799 or GRMZM2G141473 or GRMZM2G141535 or GRMZM2G141473

3137. (rev) (MR00565[m]_REV)
   Hydrogen Peroxide + Acet + H+ -> Acetald + H2O + Oxygen  (mitochondrion)
   Genes: GRMZM2G002315 or GRMZM2G044469 or GRMZM2G002315 or GRMZM2G406830 or GRMZM2G002315 or GRMZM5G872934 or GRMZM2G002315 or GRMZM5G899851 or GRMZM2G002315 or GRMZM2G124175 or GRMZM2G002315 or GRMZM2G019799 or GRMZM2G002315 or GRMZM2G141535 or GRMZM2G002315 or GRMZM2G141473 or GRMZM2G044469 or GRMZM2G406830 or GRMZM2G044469 or GRMZM5G872934 or GRMZM2G044469 or GRMZM5G899851 or GRMZM2G044469 or GRMZM2G124175 or GRMZM2G044469 or GRMZM2G019799 or GRMZM2G044469 or GRMZM2G141535 or GRMZM2G044469 or GRMZM2G141473 or GRMZM2G406830 or GRMZM5G872934 or GRMZM2G406830 or GRMZM5G899851 or GRMZM2G406830 or GRMZM2G124175 or GRMZM2G406830 or GRMZM2G019799 or GRMZM2G406830 or GRMZM2G141535 or GRMZM2G406830 or GRMZM2G141473 or GRMZM5G872934 or GRMZM5G899851 or GRMZM5G872934 or GRMZM2G124175 or GRMZM5G872934 or GRMZM2G019799 or GRMZM5G872934 or GRMZM2G141535 or GRMZM5G872934 or GRMZM2G141473 or GRMZM5G899851 or GRMZM2G124175 or GRMZM5G899851 or GRMZM2G019799 or GRMZM5G899851 or GRMZM2G141535 or GRMZM5G899851 or GRMZM2G141473 or GRMZM2G124175 or GRMZM2G019799 or GRMZM2G124175 or GRMZM2G141535 or GRMZM2G124175 or GRMZM2G141473 or GRMZM2G019799 or GRMZM2G141535 or GRMZM2G019799 or GRMZM2G141473 or GRMZM2G141535 or GRMZM2G141473

3138. (fwd) (MR00565[n]_FWD)
   Acetald + H2O + Oxygen -> Hydrogen Peroxide + Acet + H+  (nucleus)
   Genes: GRMZM2G002315 or GRMZM2G044469 or GRMZM2G002315 or GRMZM2G406830 or GRMZM2G002315 or GRMZM5G872934 or GRMZM2G002315 or GRMZM5G899851 or GRMZM2G002315 or GRMZM2G124175 or GRMZM2G002315 or GRMZM2G019799 or GRMZM2G002315 or GRMZM2G141535 or GRMZM2G002315 or GRMZM2G141473 or GRMZM2G044469 or GRMZM2G406830 or GRMZM2G044469 or GRMZM5G872934 or GRMZM2G044469 or GRMZM5G899851 or GRMZM2G044469 or GRMZM2G124175 or GRMZM2G044469 or GRMZM2G019799 or GRMZM2G044469 or GRMZM2G141535 or GRMZM2G044469 or GRMZM2G141473 or GRMZM2G406830 or GRMZM5G872934 or GRMZM2G406830 or GRMZM5G899851 or GRMZM2G406830 or GRMZM2G124175 or GRMZM2G406830 or GRMZM2G019799 or GRMZM2G406830 or GRMZM2G141535 or GRMZM2G406830 or GRMZM2G141473 or GRMZM5G872934 or GRMZM5G899851 or GRMZM5G872934 or GRMZM2G124175 or GRMZM5G872934 or GRMZM2G019799 or GRMZM5G872934 or GRMZM2G141535 or GRMZM5G872934 or GRMZM2G141473 or GRMZM5G899851 or GRMZM2G124175 or GRMZM5G899851 or GRMZM2G019799 or GRMZM5G899851 or GRMZM2G141535 or GRMZM5G899851 or GRMZM2G141473 or GRMZM2G124175 or GRMZM2G019799 or GRMZM2G124175 or GRMZM2G141535 or GRMZM2G124175 or GRMZM2G141473 or GRMZM2G019799 or GRMZM2G141535 or GRMZM2G019799 or GRMZM2G141473 or GRMZM2G141535 or GRMZM2G141473

3139. (rev) (MR00565[n]_REV)
   Hydrogen Peroxide + Acet + H+ -> Acetald + H2O + Oxygen  (nucleus)
   Genes: GRMZM2G002315 or GRMZM2G044469 or GRMZM2G002315 or GRMZM2G406830 or GRMZM2G002315 or GRMZM5G872934 or GRMZM2G002315 or GRMZM5G899851 or GRMZM2G002315 or GRMZM2G124175 or GRMZM2G002315 or GRMZM2G019799 or GRMZM2G002315 or GRMZM2G141535 or GRMZM2G002315 or GRMZM2G141473 or GRMZM2G044469 or GRMZM2G406830 or GRMZM2G044469 or GRMZM5G872934 or GRMZM2G044469 or GRMZM5G899851 or GRMZM2G044469 or GRMZM2G124175 or GRMZM2G044469 or GRMZM2G019799 or GRMZM2G044469 or GRMZM2G141535 or GRMZM2G044469 or GRMZM2G141473 or GRMZM2G406830 or GRMZM5G872934 or GRMZM2G406830 or GRMZM5G899851 or GRMZM2G406830 or GRMZM2G124175 or GRMZM2G406830 or GRMZM2G019799 or GRMZM2G406830 or GRMZM2G141535 or GRMZM2G406830 or GRMZM2G141473 or GRMZM5G872934 or GRMZM5G899851 or GRMZM5G872934 or GRMZM2G124175 or GRMZM5G872934 or GRMZM2G019799 or GRMZM5G872934 or GRMZM2G141535 or GRMZM5G872934 or GRMZM2G141473 or GRMZM5G899851 or GRMZM2G124175 or GRMZM5G899851 or GRMZM2G019799 or GRMZM5G899851 or GRMZM2G141535 or GRMZM5G899851 or GRMZM2G141473 or GRMZM2G124175 or GRMZM2G019799 or GRMZM2G124175 or GRMZM2G141535 or GRMZM2G124175 or GRMZM2G141473 or GRMZM2G019799 or GRMZM2G141535 or GRMZM2G019799 or GRMZM2G141473 or GRMZM2G141535 or GRMZM2G141473

3140. (fwd) (MR00567[c]_FWD)
   Heptanal + H2O + Oxygen -> Heptanoic Acid + H+ + Hydrogen Peroxide  (cytosol)
   Genes: GRMZM2G002315 or GRMZM2G044469 or GRMZM2G002315 or GRMZM2G406830 or GRMZM2G002315 or GRMZM5G872934 or GRMZM2G002315 or GRMZM5G899851 or GRMZM2G002315 or GRMZM2G124175 or GRMZM2G002315 or GRMZM2G019799 or GRMZM2G002315 or GRMZM2G141535 or GRMZM2G002315 or GRMZM2G141473 or GRMZM2G044469 or GRMZM2G406830 or GRMZM2G044469 or GRMZM5G872934 or GRMZM2G044469 or GRMZM5G899851 or GRMZM2G044469 or GRMZM2G124175 or GRMZM2G044469 or GRMZM2G019799 or GRMZM2G044469 or GRMZM2G141535 or GRMZM2G044469 or GRMZM2G141473 or GRMZM2G406830 or GRMZM5G872934 or GRMZM2G406830 or GRMZM5G899851 or GRMZM2G406830 or GRMZM2G124175 or GRMZM2G406830 or GRMZM2G019799 or GRMZM2G406830 or GRMZM2G141535 or GRMZM2G406830 or GRMZM2G141473 or GRMZM5G872934 or GRMZM5G899851 or GRMZM5G872934 or GRMZM2G124175 or GRMZM5G872934 or GRMZM2G019799 or GRMZM5G872934 or GRMZM2G141535 or GRMZM5G872934 or GRMZM2G141473 or GRMZM5G899851 or GRMZM2G124175 or GRMZM5G899851 or GRMZM2G019799 or GRMZM5G899851 or GRMZM2G141535 or GRMZM5G899851 or GRMZM2G141473 or GRMZM2G124175 or GRMZM2G019799 or GRMZM2G124175 or GRMZM2G141535 or GRMZM2G124175 or GRMZM2G141473 or GRMZM2G019799 or GRMZM2G141535 or GRMZM2G019799 or GRMZM2G141473 or GRMZM2G141535 or GRMZM2G141473

3141. (rev) (MR00567[c]_REV)
   Heptanoic Acid + H+ + Hydrogen Peroxide -> Heptanal + H2O + Oxygen  (cytosol)
   Genes: GRMZM2G002315 or GRMZM2G044469 or GRMZM2G002315 or GRMZM2G406830 or GRMZM2G002315 or GRMZM5G872934 or GRMZM2G002315 or GRMZM5G899851 or GRMZM2G002315 or GRMZM2G124175 or GRMZM2G002315 or GRMZM2G019799 or GRMZM2G002315 or GRMZM2G141535 or GRMZM2G002315 or GRMZM2G141473 or GRMZM2G044469 or GRMZM2G406830 or GRMZM2G044469 or GRMZM5G872934 or GRMZM2G044469 or GRMZM5G899851 or GRMZM2G044469 or GRMZM2G124175 or GRMZM2G044469 or GRMZM2G019799 or GRMZM2G044469 or GRMZM2G141535 or GRMZM2G044469 or GRMZM2G141473 or GRMZM2G406830 or GRMZM5G872934 or GRMZM2G406830 or GRMZM5G899851 or GRMZM2G406830 or GRMZM2G124175 or GRMZM2G406830 or GRMZM2G019799 or GRMZM2G406830 or GRMZM2G141535 or GRMZM2G406830 or GRMZM2G141473 or GRMZM5G872934 or GRMZM5G899851 or GRMZM5G872934 or GRMZM2G124175 or GRMZM5G872934 or GRMZM2G019799 or GRMZM5G872934 or GRMZM2G141535 or GRMZM5G872934 or GRMZM2G141473 or GRMZM5G899851 or GRMZM2G124175 or GRMZM5G899851 or GRMZM2G019799 or GRMZM5G899851 or GRMZM2G141535 or GRMZM5G899851 or GRMZM2G141473 or GRMZM2G124175 or GRMZM2G019799 or GRMZM2G124175 or GRMZM2G141535 or GRMZM2G124175 or GRMZM2G141473 or GRMZM2G019799 or GRMZM2G141535 or GRMZM2G019799 or GRMZM2G141473 or GRMZM2G141535 or GRMZM2G141473

3142. (fwd) (MR00567[d]_FWD)
   Heptanal + H2O + Oxygen -> Heptanoic Acid + H+ + Hydrogen Peroxide  (d)
   Genes: GRMZM2G002315 or GRMZM2G044469 or GRMZM2G002315 or GRMZM2G406830 or GRMZM2G002315 or GRMZM5G872934 or GRMZM2G002315 or GRMZM5G899851 or GRMZM2G002315 or GRMZM2G124175 or GRMZM2G002315 or GRMZM2G019799 or GRMZM2G002315 or GRMZM2G141535 or GRMZM2G002315 or GRMZM2G141473 or GRMZM2G044469 or GRMZM2G406830 or GRMZM2G044469 or GRMZM5G872934 or GRMZM2G044469 or GRMZM5G899851 or GRMZM2G044469 or GRMZM2G124175 or GRMZM2G044469 or GRMZM2G019799 or GRMZM2G044469 or GRMZM2G141535 or GRMZM2G044469 or GRMZM2G141473 or GRMZM2G406830 or GRMZM5G872934 or GRMZM2G406830 or GRMZM5G899851 or GRMZM2G406830 or GRMZM2G124175 or GRMZM2G406830 or GRMZM2G019799 or GRMZM2G406830 or GRMZM2G141535 or GRMZM2G406830 or GRMZM2G141473 or GRMZM5G872934 or GRMZM5G899851 or GRMZM5G872934 or GRMZM2G124175 or GRMZM5G872934 or GRMZM2G019799 or GRMZM5G872934 or GRMZM2G141535 or GRMZM5G872934 or GRMZM2G141473 or GRMZM5G899851 or GRMZM2G124175 or GRMZM5G899851 or GRMZM2G019799 or GRMZM5G899851 or GRMZM2G141535 or GRMZM5G899851 or GRMZM2G141473 or GRMZM2G124175 or GRMZM2G019799 or GRMZM2G124175 or GRMZM2G141535 or GRMZM2G124175 or GRMZM2G141473 or GRMZM2G019799 or GRMZM2G141535 or GRMZM2G019799 or GRMZM2G141473 or GRMZM2G141535 or GRMZM2G141473

3143. (rev) (MR00567[d]_REV)
   Heptanoic Acid + H+ + Hydrogen Peroxide -> Heptanal + H2O + Oxygen  (d)
   Genes: GRMZM2G002315 or GRMZM2G044469 or GRMZM2G002315 or GRMZM2G406830 or GRMZM2G002315 or GRMZM5G872934 or GRMZM2G002315 or GRMZM5G899851 or GRMZM2G002315 or GRMZM2G124175 or GRMZM2G002315 or GRMZM2G019799 or GRMZM2G002315 or GRMZM2G141535 or GRMZM2G002315 or GRMZM2G141473 or GRMZM2G044469 or GRMZM2G406830 or GRMZM2G044469 or GRMZM5G872934 or GRMZM2G044469 or GRMZM5G899851 or GRMZM2G044469 or GRMZM2G124175 or GRMZM2G044469 or GRMZM2G019799 or GRMZM2G044469 or GRMZM2G141535 or GRMZM2G044469 or GRMZM2G141473 or GRMZM2G406830 or GRMZM5G872934 or GRMZM2G406830 or GRMZM5G899851 or GRMZM2G406830 or GRMZM2G124175 or GRMZM2G406830 or GRMZM2G019799 or GRMZM2G406830 or GRMZM2G141535 or GRMZM2G406830 or GRMZM2G141473 or GRMZM5G872934 or GRMZM5G899851 or GRMZM5G872934 or GRMZM2G124175 or GRMZM5G872934 or GRMZM2G019799 or GRMZM5G872934 or GRMZM2G141535 or GRMZM5G872934 or GRMZM2G141473 or GRMZM5G899851 or GRMZM2G124175 or GRMZM5G899851 or GRMZM2G019799 or GRMZM5G899851 or GRMZM2G141535 or GRMZM5G899851 or GRMZM2G141473 or GRMZM2G124175 or GRMZM2G019799 or GRMZM2G124175 or GRMZM2G141535 or GRMZM2G124175 or GRMZM2G141473 or GRMZM2G019799 or GRMZM2G141535 or GRMZM2G019799 or GRMZM2G141473 or GRMZM2G141535 or GRMZM2G141473

3144. (fwd) (MR00583[c]_FWD)
   Farnesyl-Pp -> Alpha-Copaene + Diphosphate  (cytosol)
   Genes: GRMZM2G179092 or umc2217 or GRMZM2G179092 or AC217050.4_FGP007 or GRMZM2G179092 or GRMZM2G127087 or GRMZM2G179092 or GRMZM2G465812 or GRMZM2G179092 or GRMZM2G117319 or GRMZM2G179092 or GRMZM2G074309 or umc2217 or AC217050.4_FGP007 or umc2217 or GRMZM2G127087 or umc2217 or GRMZM2G465812 or umc2217 or GRMZM2G117319 or umc2217 or GRMZM2G074309 or AC217050.4_FGP007 or GRMZM2G127087 or AC217050.4_FGP007 or GRMZM2G465812 or AC217050.4_FGP007 or GRMZM2G117319 or AC217050.4_FGP007 or GRMZM2G074309 or GRMZM2G127087 or GRMZM2G465812 or GRMZM2G127087 or GRMZM2G117319 or GRMZM2G127087 or GRMZM2G074309 or GRMZM2G465812 or GRMZM2G117319 or GRMZM2G465812 or GRMZM2G074309 or GRMZM2G117319 or GRMZM2G074309

3145. (rev) (MR00583[c]_REV)
   Alpha-Copaene + Diphosphate -> Farnesyl-Pp  (cytosol)
   Genes: GRMZM2G179092 or umc2217 or GRMZM2G179092 or AC217050.4_FGP007 or GRMZM2G179092 or GRMZM2G127087 or GRMZM2G179092 or GRMZM2G465812 or GRMZM2G179092 or GRMZM2G117319 or GRMZM2G179092 or GRMZM2G074309 or umc2217 or AC217050.4_FGP007 or umc2217 or GRMZM2G127087 or umc2217 or GRMZM2G465812 or umc2217 or GRMZM2G117319 or umc2217 or GRMZM2G074309 or AC217050.4_FGP007 or GRMZM2G127087 or AC217050.4_FGP007 or GRMZM2G465812 or AC217050.4_FGP007 or GRMZM2G117319 or AC217050.4_FGP007 or GRMZM2G074309 or GRMZM2G127087 or GRMZM2G465812 or GRMZM2G127087 or GRMZM2G117319 or GRMZM2G127087 or GRMZM2G074309 or GRMZM2G465812 or GRMZM2G117319 or GRMZM2G465812 or GRMZM2G074309 or GRMZM2G117319 or GRMZM2G074309

3146. (fwd) (MR00584[c]_FWD)
   Farnesyl-Pp -> Thujopsene + Diphosphate  (cytosol)
   Genes: GRMZM2G179092 or umc2217 or GRMZM2G179092 or AC217050.4_FGP007 or GRMZM2G179092 or GRMZM2G127087 or GRMZM2G179092 or GRMZM2G465812 or GRMZM2G179092 or GRMZM2G117319 or GRMZM2G179092 or GRMZM2G074309 or umc2217 or AC217050.4_FGP007 or umc2217 or GRMZM2G127087 or umc2217 or GRMZM2G465812 or umc2217 or GRMZM2G117319 or umc2217 or GRMZM2G074309 or AC217050.4_FGP007 or GRMZM2G127087 or AC217050.4_FGP007 or GRMZM2G465812 or AC217050.4_FGP007 or GRMZM2G117319 or AC217050.4_FGP007 or GRMZM2G074309 or GRMZM2G127087 or GRMZM2G465812 or GRMZM2G127087 or GRMZM2G117319 or GRMZM2G127087 or GRMZM2G074309 or GRMZM2G465812 or GRMZM2G117319 or GRMZM2G465812 or GRMZM2G074309 or GRMZM2G117319 or GRMZM2G074309

3147. (rev) (MR00584[c]_REV)
   Thujopsene + Diphosphate -> Farnesyl-Pp  (cytosol)
   Genes: GRMZM2G179092 or umc2217 or GRMZM2G179092 or AC217050.4_FGP007 or GRMZM2G179092 or GRMZM2G127087 or GRMZM2G179092 or GRMZM2G465812 or GRMZM2G179092 or GRMZM2G117319 or GRMZM2G179092 or GRMZM2G074309 or umc2217 or AC217050.4_FGP007 or umc2217 or GRMZM2G127087 or umc2217 or GRMZM2G465812 or umc2217 or GRMZM2G117319 or umc2217 or GRMZM2G074309 or AC217050.4_FGP007 or GRMZM2G127087 or AC217050.4_FGP007 or GRMZM2G465812 or AC217050.4_FGP007 or GRMZM2G117319 or AC217050.4_FGP007 or GRMZM2G074309 or GRMZM2G127087 or GRMZM2G465812 or GRMZM2G127087 or GRMZM2G117319 or GRMZM2G127087 or GRMZM2G074309 or GRMZM2G465812 or GRMZM2G117319 or GRMZM2G465812 or GRMZM2G074309 or GRMZM2G117319 or GRMZM2G074309

3148. (fwd) (MR00585[c]_FWD)
   Farnesyl-Pp -> isobazzanene + Diphosphate  (cytosol)
   Genes: GRMZM2G179092 or umc2217 or GRMZM2G179092 or AC217050.4_FGP007 or GRMZM2G179092 or GRMZM2G127087 or GRMZM2G179092 or GRMZM2G465812 or GRMZM2G179092 or GRMZM2G117319 or GRMZM2G179092 or GRMZM2G074309 or umc2217 or AC217050.4_FGP007 or umc2217 or GRMZM2G127087 or umc2217 or GRMZM2G465812 or umc2217 or GRMZM2G117319 or umc2217 or GRMZM2G074309 or AC217050.4_FGP007 or GRMZM2G127087 or AC217050.4_FGP007 or GRMZM2G465812 or AC217050.4_FGP007 or GRMZM2G117319 or AC217050.4_FGP007 or GRMZM2G074309 or GRMZM2G127087 or GRMZM2G465812 or GRMZM2G127087 or GRMZM2G117319 or GRMZM2G127087 or GRMZM2G074309 or GRMZM2G465812 or GRMZM2G117319 or GRMZM2G465812 or GRMZM2G074309 or GRMZM2G117319 or GRMZM2G074309

3149. (rev) (MR00585[c]_REV)
   isobazzanene + Diphosphate -> Farnesyl-Pp  (cytosol)
   Genes: GRMZM2G179092 or umc2217 or GRMZM2G179092 or AC217050.4_FGP007 or GRMZM2G179092 or GRMZM2G127087 or GRMZM2G179092 or GRMZM2G465812 or GRMZM2G179092 or GRMZM2G117319 or GRMZM2G179092 or GRMZM2G074309 or umc2217 or AC217050.4_FGP007 or umc2217 or GRMZM2G127087 or umc2217 or GRMZM2G465812 or umc2217 or GRMZM2G117319 or umc2217 or GRMZM2G074309 or AC217050.4_FGP007 or GRMZM2G127087 or AC217050.4_FGP007 or GRMZM2G465812 or AC217050.4_FGP007 or GRMZM2G117319 or AC217050.4_FGP007 or GRMZM2G074309 or GRMZM2G127087 or GRMZM2G465812 or GRMZM2G127087 or GRMZM2G117319 or GRMZM2G127087 or GRMZM2G074309 or GRMZM2G465812 or GRMZM2G117319 or GRMZM2G465812 or GRMZM2G074309 or GRMZM2G117319 or GRMZM2G074309

3150. (fwd) (MR00586[c]_FWD)
   Farnesyl-Pp -> (+)-beta-barbatene + Diphosphate  (cytosol)
   Genes: GRMZM2G179092 or umc2217 or GRMZM2G179092 or AC217050.4_FGP007 or GRMZM2G179092 or GRMZM2G127087 or GRMZM2G179092 or GRMZM2G465812 or GRMZM2G179092 or GRMZM2G117319 or GRMZM2G179092 or GRMZM2G074309 or umc2217 or AC217050.4_FGP007 or umc2217 or GRMZM2G127087 or umc2217 or GRMZM2G465812 or umc2217 or GRMZM2G117319 or umc2217 or GRMZM2G074309 or AC217050.4_FGP007 or GRMZM2G127087 or AC217050.4_FGP007 or GRMZM2G465812 or AC217050.4_FGP007 or GRMZM2G117319 or AC217050.4_FGP007 or GRMZM2G074309 or GRMZM2G127087 or GRMZM2G465812 or GRMZM2G127087 or GRMZM2G117319 or GRMZM2G127087 or GRMZM2G074309 or GRMZM2G465812 or GRMZM2G117319 or GRMZM2G465812 or GRMZM2G074309 or GRMZM2G117319 or GRMZM2G074309

3151. (rev) (MR00586[c]_REV)
   (+)-beta-barbatene + Diphosphate -> Farnesyl-Pp  (cytosol)
   Genes: GRMZM2G179092 or umc2217 or GRMZM2G179092 or AC217050.4_FGP007 or GRMZM2G179092 or GRMZM2G127087 or GRMZM2G179092 or GRMZM2G465812 or GRMZM2G179092 or GRMZM2G117319 or GRMZM2G179092 or GRMZM2G074309 or umc2217 or AC217050.4_FGP007 or umc2217 or GRMZM2G127087 or umc2217 or GRMZM2G465812 or umc2217 or GRMZM2G117319 or umc2217 or GRMZM2G074309 or AC217050.4_FGP007 or GRMZM2G127087 or AC217050.4_FGP007 or GRMZM2G465812 or AC217050.4_FGP007 or GRMZM2G117319 or AC217050.4_FGP007 or GRMZM2G074309 or GRMZM2G127087 or GRMZM2G465812 or GRMZM2G127087 or GRMZM2G117319 or GRMZM2G127087 or GRMZM2G074309 or GRMZM2G465812 or GRMZM2G117319 or GRMZM2G465812 or GRMZM2G074309 or GRMZM2G117319 or GRMZM2G074309

3152. (fwd) (MR00587[c]_FWD)
   Farnesyl-Pp -> beta-acoradiene + Diphosphate  (cytosol)
   Genes: GRMZM2G179092 or umc2217 or GRMZM2G179092 or AC217050.4_FGP007 or GRMZM2G179092 or GRMZM2G127087 or GRMZM2G179092 or GRMZM2G465812 or GRMZM2G179092 or GRMZM2G117319 or GRMZM2G179092 or GRMZM2G074309 or umc2217 or AC217050.4_FGP007 or umc2217 or GRMZM2G127087 or umc2217 or GRMZM2G465812 or umc2217 or GRMZM2G117319 or umc2217 or GRMZM2G074309 or AC217050.4_FGP007 or GRMZM2G127087 or AC217050.4_FGP007 or GRMZM2G465812 or AC217050.4_FGP007 or GRMZM2G117319 or AC217050.4_FGP007 or GRMZM2G074309 or GRMZM2G127087 or GRMZM2G465812 or GRMZM2G127087 or GRMZM2G117319 or GRMZM2G127087 or GRMZM2G074309 or GRMZM2G465812 or GRMZM2G117319 or GRMZM2G465812 or GRMZM2G074309 or GRMZM2G117319 or GRMZM2G074309

3153. (rev) (MR00587[c]_REV)
   beta-acoradiene + Diphosphate -> Farnesyl-Pp  (cytosol)
   Genes: GRMZM2G179092 or umc2217 or GRMZM2G179092 or AC217050.4_FGP007 or GRMZM2G179092 or GRMZM2G127087 or GRMZM2G179092 or GRMZM2G465812 or GRMZM2G179092 or GRMZM2G117319 or GRMZM2G179092 or GRMZM2G074309 or umc2217 or AC217050.4_FGP007 or umc2217 or GRMZM2G127087 or umc2217 or GRMZM2G465812 or umc2217 or GRMZM2G117319 or umc2217 or GRMZM2G074309 or AC217050.4_FGP007 or GRMZM2G127087 or AC217050.4_FGP007 or GRMZM2G465812 or AC217050.4_FGP007 or GRMZM2G117319 or AC217050.4_FGP007 or GRMZM2G074309 or GRMZM2G127087 or GRMZM2G465812 or GRMZM2G127087 or GRMZM2G117319 or GRMZM2G127087 or GRMZM2G074309 or GRMZM2G465812 or GRMZM2G117319 or GRMZM2G465812 or GRMZM2G074309 or GRMZM2G117319 or GRMZM2G074309

3154. (fwd) (MR00588[c]_FWD)
   Farnesyl-Pp -> (+)-Beta-Chamigrene + Diphosphate  (cytosol)
   Genes: GRMZM2G179092 or umc2217 or GRMZM2G179092 or AC217050.4_FGP007 or GRMZM2G179092 or GRMZM2G127087 or GRMZM2G179092 or GRMZM2G465812 or GRMZM2G179092 or GRMZM2G117319 or GRMZM2G179092 or GRMZM2G074309 or umc2217 or AC217050.4_FGP007 or umc2217 or GRMZM2G127087 or umc2217 or GRMZM2G465812 or umc2217 or GRMZM2G117319 or umc2217 or GRMZM2G074309 or AC217050.4_FGP007 or GRMZM2G127087 or AC217050.4_FGP007 or GRMZM2G465812 or AC217050.4_FGP007 or GRMZM2G117319 or AC217050.4_FGP007 or GRMZM2G074309 or GRMZM2G127087 or GRMZM2G465812 or GRMZM2G127087 or GRMZM2G117319 or GRMZM2G127087 or GRMZM2G074309 or GRMZM2G465812 or GRMZM2G117319 or GRMZM2G465812 or GRMZM2G074309 or GRMZM2G117319 or GRMZM2G074309

3155. (rev) (MR00588[c]_REV)
   (+)-Beta-Chamigrene + Diphosphate -> Farnesyl-Pp  (cytosol)
   Genes: GRMZM2G179092 or umc2217 or GRMZM2G179092 or AC217050.4_FGP007 or GRMZM2G179092 or GRMZM2G127087 or GRMZM2G179092 or GRMZM2G465812 or GRMZM2G179092 or GRMZM2G117319 or GRMZM2G179092 or GRMZM2G074309 or umc2217 or AC217050.4_FGP007 or umc2217 or GRMZM2G127087 or umc2217 or GRMZM2G465812 or umc2217 or GRMZM2G117319 or umc2217 or GRMZM2G074309 or AC217050.4_FGP007 or GRMZM2G127087 or AC217050.4_FGP007 or GRMZM2G465812 or AC217050.4_FGP007 or GRMZM2G117319 or AC217050.4_FGP007 or GRMZM2G074309 or GRMZM2G127087 or GRMZM2G465812 or GRMZM2G127087 or GRMZM2G117319 or GRMZM2G127087 or GRMZM2G074309 or GRMZM2G465812 or GRMZM2G117319 or GRMZM2G465812 or GRMZM2G074309 or GRMZM2G117319 or GRMZM2G074309

3156. (fwd) (MR00589[c]_FWD)
   Farnesyl-Pp -> Alpha-Chamigrene + Diphosphate  (cytosol)
   Genes: GRMZM2G179092 or umc2217 or GRMZM2G179092 or AC217050.4_FGP007 or GRMZM2G179092 or GRMZM2G127087 or GRMZM2G179092 or GRMZM2G465812 or GRMZM2G179092 or GRMZM2G117319 or GRMZM2G179092 or GRMZM2G074309 or umc2217 or AC217050.4_FGP007 or umc2217 or GRMZM2G127087 or umc2217 or GRMZM2G465812 or umc2217 or GRMZM2G117319 or umc2217 or GRMZM2G074309 or AC217050.4_FGP007 or GRMZM2G127087 or AC217050.4_FGP007 or GRMZM2G465812 or AC217050.4_FGP007 or GRMZM2G117319 or AC217050.4_FGP007 or GRMZM2G074309 or GRMZM2G127087 or GRMZM2G465812 or GRMZM2G127087 or GRMZM2G117319 or GRMZM2G127087 or GRMZM2G074309 or GRMZM2G465812 or GRMZM2G117319 or GRMZM2G465812 or GRMZM2G074309 or GRMZM2G117319 or GRMZM2G074309

3157. (rev) (MR00589[c]_REV)
   Alpha-Chamigrene + Diphosphate -> Farnesyl-Pp  (cytosol)
   Genes: GRMZM2G179092 or umc2217 or GRMZM2G179092 or AC217050.4_FGP007 or GRMZM2G179092 or GRMZM2G127087 or GRMZM2G179092 or GRMZM2G465812 or GRMZM2G179092 or GRMZM2G117319 or GRMZM2G179092 or GRMZM2G074309 or umc2217 or AC217050.4_FGP007 or umc2217 or GRMZM2G127087 or umc2217 or GRMZM2G465812 or umc2217 or GRMZM2G117319 or umc2217 or GRMZM2G074309 or AC217050.4_FGP007 or GRMZM2G127087 or AC217050.4_FGP007 or GRMZM2G465812 or AC217050.4_FGP007 or GRMZM2G117319 or AC217050.4_FGP007 or GRMZM2G074309 or GRMZM2G127087 or GRMZM2G465812 or GRMZM2G127087 or GRMZM2G117319 or GRMZM2G127087 or GRMZM2G074309 or GRMZM2G465812 or GRMZM2G117319 or GRMZM2G465812 or GRMZM2G074309 or GRMZM2G117319 or GRMZM2G074309

3158. (fwd) (MR00590[c]_FWD)
   Farnesyl-Pp -> delta-cuprenene + Diphosphate  (cytosol)
   Genes: GRMZM2G179092 or umc2217 or GRMZM2G179092 or AC217050.4_FGP007 or GRMZM2G179092 or GRMZM2G127087 or GRMZM2G179092 or GRMZM2G465812 or GRMZM2G179092 or GRMZM2G117319 or GRMZM2G179092 or GRMZM2G074309 or umc2217 or AC217050.4_FGP007 or umc2217 or GRMZM2G127087 or umc2217 or GRMZM2G465812 or umc2217 or GRMZM2G117319 or umc2217 or GRMZM2G074309 or AC217050.4_FGP007 or GRMZM2G127087 or AC217050.4_FGP007 or GRMZM2G465812 or AC217050.4_FGP007 or GRMZM2G117319 or AC217050.4_FGP007 or GRMZM2G074309 or GRMZM2G127087 or GRMZM2G465812 or GRMZM2G127087 or GRMZM2G117319 or GRMZM2G127087 or GRMZM2G074309 or GRMZM2G465812 or GRMZM2G117319 or GRMZM2G465812 or GRMZM2G074309 or GRMZM2G117319 or GRMZM2G074309

3159. (rev) (MR00590[c]_REV)
   delta-cuprenene + Diphosphate -> Farnesyl-Pp  (cytosol)
   Genes: GRMZM2G179092 or umc2217 or GRMZM2G179092 or AC217050.4_FGP007 or GRMZM2G179092 or GRMZM2G127087 or GRMZM2G179092 or GRMZM2G465812 or GRMZM2G179092 or GRMZM2G117319 or GRMZM2G179092 or GRMZM2G074309 or umc2217 or AC217050.4_FGP007 or umc2217 or GRMZM2G127087 or umc2217 or GRMZM2G465812 or umc2217 or GRMZM2G117319 or umc2217 or GRMZM2G074309 or AC217050.4_FGP007 or GRMZM2G127087 or AC217050.4_FGP007 or GRMZM2G465812 or AC217050.4_FGP007 or GRMZM2G117319 or AC217050.4_FGP007 or GRMZM2G074309 or GRMZM2G127087 or GRMZM2G465812 or GRMZM2G127087 or GRMZM2G117319 or GRMZM2G127087 or GRMZM2G074309 or GRMZM2G465812 or GRMZM2G117319 or GRMZM2G465812 or GRMZM2G074309 or GRMZM2G117319 or GRMZM2G074309

3160. (2E,6E)-farnesyl-diphosphate diphosphate-lyase (zingiberene-forming) (fwd) (R09525[c]_FWD)
   Farnesyl-Pp -> Zingiberene + Diphosphate  (cytosol)
   Genes: GRMZM2G179092 or umc2217 or GRMZM2G179092 or AC217050.4_FGP007 or GRMZM2G179092 or GRMZM2G127087 or GRMZM2G179092 or GRMZM2G465812 or GRMZM2G179092 or GRMZM2G117319 or GRMZM2G179092 or GRMZM2G074309 or umc2217 or AC217050.4_FGP007 or umc2217 or GRMZM2G127087 or umc2217 or GRMZM2G465812 or umc2217 or GRMZM2G117319 or umc2217 or GRMZM2G074309 or AC217050.4_FGP007 or GRMZM2G127087 or AC217050.4_FGP007 or GRMZM2G465812 or AC217050.4_FGP007 or GRMZM2G117319 or AC217050.4_FGP007 or GRMZM2G074309 or GRMZM2G127087 or GRMZM2G465812 or GRMZM2G127087 or GRMZM2G117319 or GRMZM2G127087 or GRMZM2G074309 or GRMZM2G465812 or GRMZM2G117319 or GRMZM2G465812 or GRMZM2G074309 or GRMZM2G117319 or GRMZM2G074309

3161. (2E,6E)-farnesyl-diphosphate diphosphate-lyase (zingiberene-forming) (rev) (R09525[c]_REV)
   Zingiberene + Diphosphate -> Farnesyl-Pp  (cytosol)
   Genes: GRMZM2G179092 or umc2217 or GRMZM2G179092 or AC217050.4_FGP007 or GRMZM2G179092 or GRMZM2G127087 or GRMZM2G179092 or GRMZM2G465812 or GRMZM2G179092 or GRMZM2G117319 or GRMZM2G179092 or GRMZM2G074309 or umc2217 or AC217050.4_FGP007 or umc2217 or GRMZM2G127087 or umc2217 or GRMZM2G465812 or umc2217 or GRMZM2G117319 or umc2217 or GRMZM2G074309 or AC217050.4_FGP007 or GRMZM2G127087 or AC217050.4_FGP007 or GRMZM2G465812 or AC217050.4_FGP007 or GRMZM2G117319 or AC217050.4_FGP007 or GRMZM2G074309 or GRMZM2G127087 or GRMZM2G465812 or GRMZM2G127087 or GRMZM2G117319 or GRMZM2G127087 or GRMZM2G074309 or GRMZM2G465812 or GRMZM2G117319 or GRMZM2G465812 or GRMZM2G074309 or GRMZM2G117319 or GRMZM2G074309